One subsystem of AGORA2 Bacteroides fragilis HMW 616, a genome-scale metabolic model of Bacteroides fragilis HMW 616, version 2.01: 6 reactions and 1 gene.

reaction | equation | compartment | EC | gene rule | PMID
7alpha,12alpha-dihydroxy-3-oxochol-4-enoate hydro-lyase | 7alpha,12alpha-Dihydroxy-3-oxochol-4-enoate <=> H2O + 12alpha-Hydroxy-3-oxochola-4,6-dienoate | cytosol | - | WP_005818764.1 | -
Glycochenodeoxycholate hydrolysis by bile salt hydrolase (EC 3.5.1.24), periplasmatic | glycochenodeoxycholate + H2O => chenodeoxycholate + Glycine + H+ | periplasm | - | - | -
Glycodeoxycholate hydrolysis by bile salt hydrolase (EC 3.5.1.24), periplasmatic | Glycodeoxycholic Acid + H2O => deoxycholic acid + Glycine + H+ | periplasm | - | - | -
Taurochenodeoxycholate hydrolysis by bile salt hydrolase (EC 3.5.1.24, EC 3.5.1.74), periplasmatic | H2O + taurochenodeoxycholate => chenodeoxycholate + H+ + Taurine | periplasm | - | - | -
Taurocholate hydrolysis by bile salt hydrolase (EC 3.5.1.24), periplasmatic | H2O + taurocholate => Cholate + H+ + Taurine | periplasm | - | - | -
Taurodeoxycholate hydrolysis by bile salt hydrolase (EC 3.5.1.24), periplasmatic | H2O + Taurodeoxycholic acid => deoxycholic acid + Taurine | periplasm | - | - | -

Subsystem: Bile acid metabolism